Propanoate metabolism - Escherichia coli O6:K2:H1 CFT073 (UPEC)
KEGG pathway ecc00640
Organism: Escherichia coli O6:K2:H1 CFT073 (UPEC) (Prokaryotes > Bacteria > Enterobacteria > Escherichia)
The steps and any description are KEGG's general ones. This genome's genes are matched to them by orthology.
Class: Metabolism > Carbohydrate metabolism

Reactions
- Propenoyl-CoA <=> 3-Hydroxypropionyl-CoA. 3-Hydroxypropionyl-CoA <=> Propenoyl-CoA + H2O (R03045, EC 4.2.1.17). Catalysed by 3-hydroxyacyl-CoA dehydrogenase / enoyl-CoA hydratase / 3-hydroxybutyryl-CoA epimerase: c2886; 3-hydroxyacyl-CoA dehydrogenase / enoyl-CoA hydratase / 3-hydroxybutyryl-CoA epimerase / enoyl-CoA isomerase: fadB (c4793).
- (R)-Methylmalonyl-CoA <=> Succinyl-CoA (R00833, EC 5.4.99.2). Catalysed by methylmalonyl-CoA mutase: c3498.
- Oxaloacetate + Propanoyl-CoA <=> 2-Methylcitrate. 2-Methylcitrate + CoA <=> Propanoyl-CoA + Oxaloacetate + H2O (R00931, EC 2.3.3.5). Catalysed by 2-methylcitrate synthase: prpC (c0452).
- 2-Methylcitrate => (Z)-But-2-ene-1,2,3-tricarboxylate. 2-Methylcitrate <=> (Z)-But-2-ene-1,2,3-tricarboxylate + H2O (R04424, EC 4.2.1.79). Catalysed by 2-methylcitrate dehydratase: prpD (c0453).
- (Z)-But-2-ene-1,2,3-tricarboxylate <=> (2S,3R)-3-Hydroxybutane-1,2,3-tricarboxylate. (2S,3R)-3-Hydroxybutane-1,2,3-tricarboxylate <=> (Z)-But-2-ene-1,2,3-tricarboxylate + H2O (R04425, EC 4.2.1.99). Catalysed by aconitate hydratase 2 / 2-methylisocitrate dehydratase: acnB (c0147); aconitate hydratase A / 2-methylisocitrate dehydratase: acnA (c1745).
- (2S,3R)-3-Hydroxybutane-1,2,3-tricarboxylate <=> Succinate. (2S,3R)-3-Hydroxybutane-1,2,3-tricarboxylate <=> Pyruvate + Succinate (R00409, EC 4.1.3.30). Catalysed by isocitrate/methylisocitrate lyase: aceA (c4972); methylisocitrate lyase: prpB (c0451).
- Propanoyl-CoA <=> Propionyladenylate. Propionyladenylate + CoA <=> AMP + Propanoyl-CoA (R00926, EC 6.2.1.1, 6.2.1.17). Catalysed by acetyl-CoA synthetase: acs (c5064); propionyl-CoA synthetase: prpE (c0454).
- Propionyladenylate <=> Propanoate. ATP + Propanoate <=> Diphosphate + Propionyladenylate (R01354, EC 6.2.1.1, 6.2.1.17). Catalysed by acetyl-CoA synthetase: acs; propionyl-CoA synthetase: prpE.
- Propanoyl phosphate <=> Propanoyl-CoA. Propanoyl-CoA + Orthophosphate <=> Propanoyl phosphate + CoA (R00921, EC 2.3.1.8). Catalysed by phosphate acetyltransferase: pta (c2840).
- 2-Oxobutanoate <=> Propanoyl-CoA. 2-Oxobutanoate + CoA <=> Propanoyl-CoA + Formate (R06987, EC 2.3.1.54). Catalysed by formate C-acetyltransferase: tdcE (c3872).
- Enzyme N6-(dihydrolipoyl)lysine => Enzyme N6-(lipoyl)lysine. Enzyme N6-(dihydrolipoyl)lysine + NAD+ <=> Enzyme N6-(lipoyl)lysine + NADH + H+ (R07618, EC 1.8.1.4). Catalysed by dihydrolipoyl dehydrogenase: lpdA (c0145), c5035.
- Propanoate <=> Propanoyl-CoA. Acetyl-CoA + Propanoate <=> Acetate + Propanoyl-CoA (R00928, EC 2.8.3.1). Catalysed by propionate CoA-transferase: c5024, c5300.
- Propanoate <=> Propanoyl phosphate. ATP + Propanoate <=> ADP + Propanoyl phosphate (R01353, EC 2.7.2.1, 2.7.2.15). Catalysed by acetate kinase: ackA (c2838); propionate kinase: c3873, tdcD (c4530).
- Propenoyl-CoA => Propanoyl-CoA. Propanoyl-CoA + NADP+ <=> Propenoyl-CoA + NADPH + H+ (R00919, EC 1.3.1.-). Catalysed by acrylyl-CoA reductase (NADPH): yhdH (c4009).
- beta-Alanine <=> 3-Oxopropanoate. beta-Alanine + 2-Oxoglutarate <=> 3-Oxopropanoate + L-Glutamate (R00908, EC 2.6.1.19). Catalysed by 4-aminobutyrate aminotransferase / (S)-3-amino-2-methylpropionate transaminase / 5-aminovalerate transaminase: gabT (c3210).
- Acetyl-CoA => Malonyl-CoA. ATP + Acetyl-CoA + HCO3- <=> ADP + Orthophosphate + Malonyl-CoA (R00742, EC 6.4.1.2). Catalysed by acetyl-CoA carboxylase, biotin carboxylase subunit: accC (c4012); acetyl-CoA carboxylase carboxyl transferase subunit alpha: accA (c0223); acetyl-CoA carboxylase carboxyl transferase subunit beta: accD (c2861); acetyl-CoA carboxylase biotin carboxyl carrier protein: accB (c4011).
- Succinate <=> Succinyl-CoA. ATP + Succinate + CoA <=> ADP + Orthophosphate + Succinyl-CoA (R00405, EC 6.2.1.5). Catalysed by succinyl-CoA synthetase alpha subunit: sucD (c0806), c5037; succinyl-CoA synthetase beta subunit: sucC (c0805), c5036.
- 2-Hydroxybutanoic acid <=> 2-Oxobutanoate. 2-Hydroxybutanoic acid + NAD+ <=> 2-Oxobutanoate + NADH + H+ (R01000, EC 1.1.1.27). Catalysed by L-lactate dehydrogenase: c5039.
- Glycerone phosphate => Methylglyoxal. Glycerone phosphate <=> Methylglyoxal + Orthophosphate (R01016, EC 4.2.3.3). Catalysed by methylglyoxal synthase: mgsA (c1100).
- Methylglyoxal => Hydroxyacetone. Methylglyoxal + NADPH + H+ <=> Hydroxyacetone + NADP+ (R02528, EC 1.1.1.-). Catalysed by NADP-dependent alcohol dehydrogenase: yqhD (c3745).
- Hydroxyacetone => Propane-1,2-diol. Propane-1,2-diol + NAD+ <=> Hydroxyacetone + NADH + H+ (R10717, EC 1.1.1.6). Catalysed by glycerol dehydrogenase: gldA (c4904).
- Propane-1,2-diol <=> (S)-Lactaldehyde. Propane-1,2-diol + NAD+ <=> (S)-Lactaldehyde + NADH + H+ (R02257, EC 1.1.1.77). Catalysed by lactaldehyde reductase: fucO (c3367).
- Methylglyoxal => Hydroxyacetone. Methylglyoxal + NADH + H+ <=> Hydroxyacetone + NAD+ (R10718, EC 1.1.1.-). Catalysed by methylglyoxal reductase: ydjG (c2175).
- (S)-Lactaldehyde <=> Methylglyoxal. (S)-Lactaldehyde + NAD+ <=> Methylglyoxal + NADH + H+ (R10715, EC 1.1.1.6). Catalysed by glycerol dehydrogenase: gldA.
- Propanal => Propane-1-ol. Propane-1-ol + NAD+ <=> Propanal + NADH + H+ (R02377, EC 1.1.1.202). Catalysed by 1-propanol dehydrogenase: c4524.
- Propanal => Propanoyl-CoA. Propanal + NAD+ + CoA <=> Propanoyl-CoA + NADH + H+ (R09097, EC 1.2.1.87). Catalysed by propionaldehyde dehydrogenase: c4534.
- (S)-Lactate <=> Lactoyl-CoA. Lactoyl-CoA + Propanoate <=> (S)-Lactate + Propanoyl-CoA (R01449, EC 2.8.3.1). Catalysed by propionate CoA-transferase: c5024, c5300.

Compounds on the reference map, across all species
Acetyl-CoA; Succinate; Thiamin diphosphate; Malonyl-CoA; Succinyl-CoA; beta-Alanine; Propanoyl-CoA; 2-Oxobutanoate; Glycerone phosphate; Propanoate; (S)-Lactate; 3-Oxopropanoate; (S)-Lactaldehyde; Propanal; Acrylic acid; Methylglyoxal; Propane-1,2-diol; (S)-Methylmalonyl-CoA; Propynoate; Lactoyl-CoA; Propenoyl-CoA; 3-Hydroxypropanoate; (R)-Methylmalonyl-CoA; Methylmalonate; 2-Methylcitrate; beta-Alanyl-CoA; Propanoyl phosphate; (Z)-But-2-ene-1,2,3-tricarboxylate; (2S,3R)-3-Hydroxybutane-1,2,3-tricarboxylate; Hydroxyacetone; 3-Hydroxypropionyl-CoA; Propane-1-ol; Propionyladenylate; 2-Hydroxybutanoic acid; 3-Oxopropionyl-CoA; (S)-Methylmalonate semialdehyde; Enzyme N6-(lipoyl)lysine; Enzyme N6-(dihydrolipoyl)lysine; 2-(alpha-Hydroxypropyl)thiamine diphosphate; Enzyme N6-(S-propyldihydrolipoyl)lysine; 2-Methyl-trans-aconitate

Modules complete in this genome
- Methylcitrate cycle (M00982)

Related pathways
- Glycolysis / Gluconeogenesis; Citrate cycle (TCA cycle); Glycine, serine and threonine metabolism; Cysteine and methionine metabolism; Valine, leucine and isoleucine degradation; beta-Alanine metabolism; Pyruvate metabolism; C5-Branched dibasic acid metabolism; Pantothenate and CoA biosynthesis
